A KEGG organism pathway
Organism: Salmonella bongori serovar 48:z41:-- (Prokaryotes > Bacteria > Enterobacteria > Salmonella)
Derived from the reference map by orthology, which does not show that the pathway is active here.

Genes:
* fliE (N643_08790): flagellar hook-basal body protein FliE [K02408]
* fliF (N643_08795): flagellar MS-ring protein [K02409]
* fliG (N643_08800): flagellar motor switch protein FliG [K02410]
* fliI (N643_08810): ATP synthase [K02412; EC 7.4.2.8]
* fliJ (N643_08815): flagellar biosynthesis chaperone [K02413]
* N643_08825: flagellar basal body protein FliL [K02415]
* fliM (N643_08830): flagellar motor switch protein FliM [K02416]
* fliN (N643_08835): flagellar motor switch protein FliN [K02417]
* N643_08840: flagellar biosynthesis protein FliO [K02418]
* fliP (N643_08845): flagellar biosynthesis protein FliP [K02419]
* fliQ (N643_08850): flagellar biosynthesis protein FliQ [K02420]
* fliR (N643_08855): flagellar biosynthesis protein FliR [K02421]
* N643_08515: flagellar protein flhE [K03516]
* flhA (N643_08520): flagellar biosynthesis protein FlhA [K02400]
* flhB (N643_08525): flagellar biosynthesis protein FlhB [K02401]
* flgA (N643_04805): flagellar basal body P-ring biosynthesis protein FlgA [K02386]
* N643_04810: flagellar biosynthesis protein FlgB [K02387]
* flgC (N643_04815): flagellar basal body rod protein FlgC [K02388]
* flgD (N643_04820): flagellar basal body rod modification protein [K02389]
* flgE (N643_04825): flagellar hook protein FlgE [K02390]
* flgF (N643_04830): flagellar basal body rod protein FlgF [K02391]
* flgG (N643_04835): flagellar basal body rod protein FlgG [K02392]
* flgH (N643_04840): flagellar basal body L-ring protein [K02393]
* flgI (N643_04845): flagellar basal body P-ring protein [K02394]
* flgJ (N643_04850): flagellar rod assembly protein FlgJ [K02395]
* N643_13405: flagellar protein FlgJ [K02395]
* flgK (N643_04855): flagellar hook-associated protein FlgK [K02396]
* flgL (N643_04860): flagellar hook-associated protein FlgL [K02397]
* N643_08750: flagellin [K02406]
* fliD (N643_08755): flagellar capping protein [K02407]
* fliS (N643_08760): flagellar biosynthesis protein FliS [K02422]
* N643_08765: flagellar biosynthesis protein FliT [K02423]
* N643_08570: flagellar motor protein MotA [K02556]
* motB (N643_08565): flagellar motor protein MotB [K02557]
* N643_04800: anti-sigma28 factor FlgM [K02398]
* N643_04795: flagella synthesis chaperone protein FlgN [K02399]
* N643_08730: cystine transporter subunit [K02424]
* N643_08735: flagellar biosynthesis protein FliZ [K02425]
* N643_13985: RNA polymerase sigma factor RpoD [K03086]
* N643_08580: hypothetical protein [K02403]
* N643_08575: AraC family transcriptional regulator [K02402]
* N643_14545: RNA polymerase factor sigma-54 [K03092]
* fliA (N643_08740): flagellar biosynthesis sigma factor [K02405]

Name of this pathway: Flagellar assembly - Salmonella bongori serovar 48:z41:--
KEGG pathway sbv02040
Class: Cellular Processes > Cell motility
